AGORA2 Staphylococcus aureus subsp aureus RN4220: Purine synthesis
Organism: Staphylococcus aureus subsp aureus RN4220
11 reactions and 11 genes.

- N6-(1,2-Dicarboxyethyl)-AMP ⇌ AMP + Fumarate in the cytosol. adenylsuccinate lyase (EC 4.3.2.2), encoded by GG5_RS0100825. Rhea 16856; KEGG R01083; MetaNetX MNXR95493.
- (S)-2-[5-Amino-1-(5-phospho-D-ribosyl)imidazole-4-carboxamido]succinate ⇌ 5-Amino-1-(5-Phospho-D-ribosyl)imidazole-4-carboxamide + Fumarate in the cytosol. adenylosuccinate lyase (EC 4.3.2.2), encoded by GG5_RS0100825. MetaNetX MNXR95494.
- 10-Formyltetrahydrofolate + 5-Amino-1-(5-Phospho-D-ribosyl)imidazole-4-carboxamide ⇌ 5-Formamido-1-(5-phospho-D-ribosyl)imidazole-4-carboxamide + 5,6,7,8-Tetrahydrofolate in the cytosol. Phosphoribosylaminoimidazolecarboxamide Formyltransferase (EC 2.1.2.3), encoded by 561307.5.2251_12.peg. Rhea 22195; KEGG R04560; MetaNetX MNXR95639.
- H2O + IMP ⇌ 5-Formamido-1-(5-phospho-D-ribosyl)imidazole-4-carboxamide in the cytosol. IMP Cyclohydrolase (EC 2.1.2.3, 3.5.4.10), encoded by 561307.5.2251_12.peg. Rhea 18448; KEGG R01127; MetaNetX MNXR100783.
- L-glutamine + H2O + 5-Phospho-alpha-D-ribose 1-diphosphate → L-glutamate + Diphosphate + 5-Phospho-beta-D-ribosylamine in the cytosol. Glutamine Phosphoribosyldiphosphate Amidotransferase (EC 2.4.2.14), encoded by 561307.5.2254.peg. Rhea 14908; KEGG R01072; MetaNetX MNXR100287.
- ATP + Glycine + 5-Phospho-beta-D-ribosylamine → ADP + N1-(5-Phospho-D-ribosyl)glycinamide + H+ + phosphate in the cytosol. phosphoribosylglycinamide synthetase (EC 6.3.4.13), encoded by 561307.5.2250.peg. MetaNetX MNXR69784.
- 10-Formyltetrahydrofolate + N1-(5-Phospho-D-ribosyl)glycinamide → N2-Formyl-N1-(5-phospho-D-ribosyl)glycinamide + H+ + 5,6,7,8-Tetrahydrofolate in the cytosol. phosphoribosylglycinamide formyltransferase, irreversible (EC 2.1.2.2), encoded by 561307.5.2252_3.peg. MetaNetX MNXR2551.
- ATP + N2-Formyl-N1-(5-phospho-D-ribosyl)glycinamide + L-glutamine + H2O → ADP + 2-(Formamido)-N1-(5-phospho-D-ribosyl)acetamidine + L-glutamate + H+ + phosphate in the cytosol. Phosphoribosylformylglycinamidine Synthase (EC 6.3.5.3), encoded by 561307.5.2255_5.peg or 561307.5.2256_6.peg or 561307.5.2257_7.peg. MetaNetX MNXR103165.
- ATP + 2-(Formamido)-N1-(5-phospho-D-ribosyl)acetamidine → ADP + 5-amino-1-(5-phospho-D-ribosyl)imidazole + 2 H+ + phosphate in the cytosol. phosphoribosylaminoimidazole synthase (EC 6.3.3.1), encoded by 561307.5.2253_8.peg. MetaNetX MNXR103157.
- 5-amino-1-(5-phospho-D-ribosyl)imidazole + ATP + Bicarbonate → 5-amino-1-(5-phospho-D-ribosyl)imidazole-4-carboxylate + ADP + H+ + phosphate in the cytosol. Phosphoribosylaminoimidazole carboxylase (EC 4.1.1.21), encoded by 561307.5.2259_9.peg. MetaNetX MNXR79878.
- 5-amino-1-(5-phospho-D-ribosyl)imidazole-4-carboxylate + L-aspartate + ATP → (S)-2-[5-Amino-1-(5-phospho-D-ribosyl)imidazole-4-carboxamido]succinate + ADP + H+ + phosphate in the cytosol. phosphoribosylaminoimidazolesuccinocarboxamide synthase (EC 6.3.2.6), encoded by 561307.5.2258_10.peg. MetaNetX MNXR103158.